One subsystem of KBase model GCF_001442535.1, a genome-scale metabolic model of Lysobacter antibioticus: 6 reactions and 7 genes.
The model file names no subsystems; reactions are grouped by the subsystem or pathway that their identifiers have in BiGG, VMH, KEGG or MetaCyc, so a group may be only a fragment of its pathway.

1. dTTP:alpha-D-glucose-1-phosphate thymidylyltransferase, EC 2.7.7.24
   Glucose-1-phosphate + TTP <=> PPi + dTDPglucose  (cytosol)
   Genes: GLA29479_RS02545

2. dTDPglucose 4,6-hydro-lyase, EC 4.2.1.46
   dTDPglucose => H2O + dTDP-4-oxo-6-deoxy-D-glucose  (cytosol)
   Genes: GLA29479_RS02550

3. dTDP-4-dehydro-6-deoxy-D-glucose 3,5-epimerase, EC 5.1.3.13
   dTDP-4-oxo-6-deoxy-D-glucose <=> dTDP-4-oxo-L-rhamnose  (cytosol)
   Genes: GLA29479_RS02540

4. dTDP-6-deoxy-L-mannose:NADP+ 4-oxidoreductase, EC 1.1.1.133
   NADP + dTDP-rhamnose <=> NADPH + H+ + dTDP-4-oxo-L-rhamnose  (cytosol)
   Genes: GLA29479_RS02535

5. 1D-myo-Inositol 3-phosphate phosphohydrolase, EC 3.1.3.25
   H2O + Inositol 3-phosphate => Phosphate + L-Inositol  (cytosol)
   Genes: GLA29479_RS14180

6. ATP:D-glucose 6-phosphotransferase, EC 2.7.1.1, 2.7.1.2
   ATP + D-Glucose <=> ADP + H+ + D-glucose-6-phosphate  (cytosol)
   Genes: GLA29479_RS18810 and GLA29479_RS05250

Subsystem: Streptomycin biosynthesis